One subsystem of A3M17 (sirno/niche_expansion_data), a genome-scale metabolic model of an organism or community that the file does not name: 20 reactions and 20 genes.
The model file names no subsystems; reactions are grouped by the subsystem or pathway that their identifiers have in BiGG, VMH, KEGG or MetaCyc, so a group may be only a fragment of its pathway.

1. Adenylosuccinate synthase, EC 6.3.4.4
   L-Aspartate + GTP + IMP → N6-(1,2-Dicarboxyethyl)-AMP + GDP + 2 H+ + Phosphate  (cytosol)
   Genes: SEED_fig_6666666_289164_peg_3418

2. Adenylsuccinate lyase, EC 4.3.2.2
   N6-(1,2-Dicarboxyethyl)-AMP ⇌ AMP + Fumarate  (cytosol)
   Genes: SEED_fig_6666666_289164_peg_805

3. Adenylosuccinate lyase, EC 4.3.2.2
   (S)-2-[5-Amino-1-(5-phospho-D-ribosyl)imidazole-4-carboxamido]succinate ⇌ 5-Amino-1-(5-Phospho-D-ribosyl)imidazole-4-carboxamide + Fumarate  (cytosol)
   Genes: SEED_fig_6666666_289164_peg_805

4. Phosphoribosylaminoimidazolecarboxamide formyltransferase, EC 2.1.2.3
   10-Formyltetrahydrofolate + 5-Amino-1-(5-Phospho-D-ribosyl)imidazole-4-carboxamide ⇌ 5-Formamido-1-(5-phospho-D-ribosyl)imidazole-4-carboxamide + 5,6,7,8-Tetrahydrofolate  (cytosol)
   Genes: SEED_fig_6666666_289164_peg_3628

5. IMP cyclohydrolase, EC 3.5.4.10
   H2O + IMP ⇌ 5-Formamido-1-(5-phospho-D-ribosyl)imidazole-4-carboxamide  (cytosol)
   Genes: SEED_fig_6666666_289164_peg_3628

6. Phosphoribosylglycinamide formyltransferase, EC 2.1.2.2
   10-Formyltetrahydrofolate + N1-(5-Phospho-D-ribosyl)glycinamide ⇌ N2-Formyl-N1-(5-phospho-D-ribosyl)glycinamide + H+ + 5,6,7,8-Tetrahydrofolate  (cytosol)
   Genes: SEED_fig_6666666_289164_peg_1573

7. Phosphoribosylformylglycinamidine synthase, EC 6.3.5.3
   ATP + N2-Formyl-N1-(5-phospho-D-ribosyl)glycinamide + L-Glutamine + H2O → ADP + 2-(Formamido)-N1-(5-phospho-D-ribosyl)acetamidine + L-Glutamate + H+ + Phosphate  (cytosol)
   Genes: SEED_fig_6666666_289164_peg_4178

8. Phosphoribosylaminoimidazole synthase, EC 6.3.3.1
   ATP + 2-(Formamido)-N1-(5-phospho-D-ribosyl)acetamidine → ADP + 5-amino-1-(5-phospho-D-ribosyl)imidazole + 2 H+ + Phosphate  (cytosol)
   Genes: SEED_fig_6666666_289164_peg_1572

9. Aspartate carbamoyltransferase, EC 2.1.3.2
   L-Aspartate + Carbamoyl phosphate → N-Carbamoyl-L-aspartate + H+ + Phosphate  (cytosol)
   Genes: SEED_fig_6666666_289164_peg_1768

10. Dihydroorotase, EC 3.5.2.3
   (S)-Dihydroorotate + H2O ⇌ N-Carbamoyl-L-aspartate + H+  (cytosol)
   Genes: SEED_fig_6666666_289164_peg_1765 or SEED_fig_6666666_289164_peg_2983 or SEED_fig_6666666_289164_peg_967

11. CTP synthase (glutamine), EC 6.3.4.2
   ATP + L-Glutamine + H2O + UTP → ADP + CTP + L-Glutamate + 2 H+ + Phosphate  (cytosol)
   Genes: SEED_fig_6666666_289164_peg_3424

12. Dihydoorotic acid dehydrogenase  irreversible, EC 1.3.99.11
   (S)-Dihydroorotate + O2 → Hydrogen peroxide + Orotate  (cytosol)

13. Orotate phosphoribosyltransferase, EC 2.4.2.10
   Orotidine 5'-phosphate + Diphosphate ⇌ Orotate + 5-Phospho-alpha-D-ribose 1-diphosphate  (cytosol)
   Genes: SEED_fig_6666666_289164_peg_1518

14. Glutamine phosphoribosyldiphosphate amidotransferase, EC 2.4.2.14
   L-Glutamine + H2O + 5-Phospho-alpha-D-ribose 1-diphosphate → L-Glutamate + Diphosphate + 5-Phospho-beta-D-ribosylamine  (cytosol)
   Genes: SEED_fig_6666666_289164_peg_1506

15. Phosphoribosylglycinamide synthase, EC 6.3.4.13
   ATP + Glycine + 5-Phospho-beta-D-ribosylamine ⇌ ADP + N1-(5-Phospho-D-ribosyl)glycinamide + H+ + Phosphate  (cytosol)
   Genes: SEED_fig_6666666_289164_peg_1572 or SEED_fig_6666666_289164_peg_3397

16. IMP dehydrogenase, EC 1.1.1.205
   H2O + IMP + NAD+ → H+ + NADH + Xanthosine 5'-phosphate  (cytosol)
   Genes: SEED_fig_6666666_289164_peg_1657

17. GMP synthase, EC 6.3.5.2
   ATP + Ammonium + Xanthosine 5'-phosphate → AMP + GMP + 2 H+ + Diphosphate  (cytosol)
   Genes: SEED_fig_6666666_289164_peg_1748 or SEED_fig_6666666_289164_peg_427

18. GMP synthase, EC 6.3.5.2
   ATP + L-Glutamine + H2O + Xanthosine 5'-phosphate → AMP + L-Glutamate + GMP + 2 H+ + Diphosphate  (cytosol)
   Genes: SEED_fig_6666666_289164_peg_1748 or SEED_fig_6666666_289164_peg_2995 or SEED_fig_6666666_289164_peg_427

19. Orotidine-5'-phosphate decarboxylase, EC 4.1.1.23
   H+ + Orotidine 5'-phosphate → CO2 + UMP  (cytosol)
   Genes: SEED_fig_6666666_289164_peg_1375

20. Phosphoribosylaminoimidazolesuccinocarboxamide synthase, EC 6.3.2.6
   5-amino-1-(5-phospho-D-ribosyl)imidazole-4-carboxylate + L-Aspartate + ATP → (S)-2-[5-Amino-1-(5-phospho-D-ribosyl)imidazole-4-carboxamido]succinate + ADP + H+ + Phosphate  (cytosol)
   Genes: SEED_fig_6666666_289164_peg_4162

Genes: SEED_fig_6666666_289164_peg_805, SEED_fig_6666666_289164_peg_3418, SEED_fig_6666666_289164_peg_3628, SEED_fig_6666666_289164_peg_1768, SEED_fig_6666666_289164_peg_3424, SEED_fig_6666666_289164_peg_1765, SEED_fig_6666666_289164_peg_2983, SEED_fig_6666666_289164_peg_967, SEED_fig_6666666_289164_peg_1573, SEED_fig_6666666_289164_peg_1506, SEED_fig_6666666_289164_peg_1748, SEED_fig_6666666_289164_peg_427, SEED_fig_6666666_289164_peg_2995, SEED_fig_6666666_289164_peg_1657, SEED_fig_6666666_289164_peg_1375, SEED_fig_6666666_289164_peg_1518, SEED_fig_6666666_289164_peg_1572, SEED_fig_6666666_289164_peg_3397, SEED_fig_6666666_289164_peg_4162, SEED_fig_6666666_289164_peg_4178

Subsystem: Purine and Pyrimidine Biosynthesis